One subsystem of 700447 (SBRG/Pseudomonas_putida_GEMs), a genome-scale metabolic model of an organism or community that the file does not name: 34 reactions and 22 genes.
The model file names no subsystems; reactions are grouped by the subsystem or pathway that their identifiers have in BiGG, VMH, KEGG or MetaCyc, so a group may be only a fragment of its pathway.

- 2-Oxoglutarate + L-Aspartate + O2 → Erythro 3 HydroxyL aspartate + CO2 + Succinate in the cytosol. L Aspartate 3 hydroxylase, encoded by PP_4222.
- L-2,4-Diaminobutanoate + Erythro 3 HydroxyL aspartate + L-Aspartate + Glycine + N5 hydroxyL ornithine + Ornithine + L-Serine → Ferribactin Pputida KT2440 specific + 6 H2O in the cytosol. ferribactin synthase P putida specific, encoded by PP_4219 and PP_4243 and PP_4221 and PP_4220.
- ATP [cytosol] + Iron(III) chelated carboxymycobactin T (R=8 carbon, final carbon is carboxyl group) [compartment p] + H2O [cytosol] → ADP [cytosol] + Iron(III) chelated carboxymycobactin T (R=8 carbon, final carbon is carboxyl group) [cytosol] + H+ [cytosol] + Phosphate [cytosol]. carboxymycobactin transport via ABC system periplasm, encoded by PP_2417 and PP_2416 and PP_2418.
- Flavin adenine dinucleotide reduced + 2 Iron(III) chelated carboxymycobactin T (R=8 carbon, final carbon is carboxyl group) → 2 Carboxymycobactin T (R=8 carbon, final carbon is carboxyl group) + Flavin adenine dinucleotide oxidized + 2 Fe2+ + 2 H+ in the cytosol. carboxymycobactin reductase fadh, no gene assigned.
- Carboxymycobactin T (R=8 carbon, final carbon is carboxyl group) [cytosol] + H+ [compartment p] → Carboxymycobactin T (R=8 carbon, final carbon is carboxyl group) [compartment p] + H+ [cytosol]. carboxymycobactin secretion to periplasm, no gene assigned.
- Carboxymycobactin T (R=8 carbon, final carbon is carboxyl group) [compartment p] + H+ [compartment p] → Carboxymycobactin T (R=8 carbon, final carbon is carboxyl group) [extracellular space] + H+ [cytosol]. carboxymycobactin secretion to extracellular, no gene assigned.
- Carboxymycobactin T (R=8 carbon, final carbon is carboxyl group) + Iron (Fe3+) → Iron(III) chelated carboxymycobactin T (R=8 carbon, final carbon is carboxyl group) in the extracellular space. carboxymycobactin Fe loading reaction spontaneous, encoded by PP_s0001.
- 2 Iron(III) chelated carboxymycobactin T (R=8 carbon, final carbon is carboxyl group) + Reduced FMN → 2 Carboxymycobactin T (R=8 carbon, final carbon is carboxyl group) + 2 Fe2+ + FMN + 2 H+ in the cytosol. carboxymycobactin reductase fmn, no gene assigned.
- ATP [cytosol] + Fe(III)dicitrate [compartment p] + H2O [cytosol] → ADP [cytosol] + Fe(III)dicitrate [cytosol] + H+ [cytosol] + Phosphate [cytosol]. iron transport from ferric dicitrate via ABC system periplasm, encoded by PP_2417 and PP_2416 and PP_2418.
- 2 Citrate + Iron (Fe3+) ⇌ Fe(III)dicitrate in the cytosol. Ferric dicitrate chelation, encoded by PP_s0001.
- Ferredoxin (reduced form 4:2) + 2 Fe(III)dicitrate → 4 Citrate + Ferredoxin (oxidized form 4:2) + 2 Fe2+ in the cytosol. Ferric dicitrate reductase frxr 42, encoded by PP_1638.
- Ferredoxin (reduced form 4:2) + H+ + Nicotinamide adenine dinucleotide phosphate ⇌ Ferredoxin (oxidized form 4:2) + Nicotinamide adenine dinucleotide phosphate - reduced in the cytosol. ferredoxin oxidoreductase, encoded by (PP_1625 and PP_1638) or (PP_1625 and PP_4646).
- Ferredoxin (reduced form 4:2) + H+ + Nicotinamide adenine dinucleotide ⇌ Ferredoxin (oxidized form 4:2) + Nicotinamide adenine dinucleotide - reduced in the cytosol. ferredoxin oxidoreductase, encoded by PP_1625 and PP_4646.
- Ferredoxin oxided form 2Fe 2S + Fe(III)dicitrate → 2 Citrate + Ferredoxin oxided form 2Fe 2S + Fe2+ in the cytosol. Ferric dicitrate reductase frxr 22, encoded by PP_0847 and PP_4646.
- 2 Ferredoxin oxided form 2Fe 2S + H+ + Nicotinamide adenine dinucleotide phosphate ⇌ 2 Ferredoxin oxided form 2Fe 2S + Nicotinamide adenine dinucleotide phosphate - reduced in the cytosol. ferredoxin oxidoreductase, encoded by PP_0847 and PP_4646.
- 2 Ferredoxin oxided form 2Fe 2S + H+ + Nicotinamide adenine dinucleotide ⇌ 2 Ferredoxin oxided form 2Fe 2S + Nicotinamide adenine dinucleotide - reduced in the cytosol. ferredoxin oxidoreductase, encoded by PP_0847 and PP_4646.
- 2 Fe(III)dicitrate + Reduced FMN → 4 Citrate + 2 Fe2+ + FMN + 2 H+ in the cytosol. Ferric dicitrate reductase fmn, encoded by PP_1638 or PP_4646.
- Fe(III)dicitrate + Flavodoxin reduced → 2 Citrate + Fe2+ + Flavodoxin semi oxidized in the cytosol. Ferric dicitrate reductase flxr, encoded by PP_1638 and PP_4628.
- 2 Flavodoxin semi oxidized + Nicotinamide adenine dinucleotide phosphate - reduced → 2 Flavodoxin reduced + H+ + Nicotinamide adenine dinucleotide phosphate in the cytosol. flavodoxin reductase NADPH, encoded by PP_1638 and PP_4628.
- Ferrypyoverdine ⇌ Fe2+ + Pyoverdine in the compartment p. Ferrypyoverdine dissociation reduction, no gene assigned.
- 2 Ferrypyoverdine P putida KT2440 specific + Reduced pyrroloquinoline-quinone ⇌ 2 Fe2+ + 2 H+ + Pyrroloquinoline-quinone + 2 Pyoverdine P putida specific in the compartment p. Ferrypyoverdine dissociation reduction Pputida specific, no gene assigned.
- ATP [cytosol] + H2O [cytosol] + Pyoverdine P putida specific [compartment p] → ADP [cytosol] + H+ [cytosol] + Phosphate [cytosol] + Pyoverdine P putida specific [extracellular space]. Pyoverdine export system, encoded by PP_4211 and PP_4209 and PP_4210.
- Iron (Fe3+) + Pyoverdine P putida specific ⇌ Ferrypyoverdine P putida KT2440 specific in the extracellular space. Ferripyoverdine complex formation P putida KT2440 specific, encoded by PP_s0001.
- ATP [cytosol] + H2O [cytosol] + Pyoverdine [compartment p] → ADP [cytosol] + H+ [cytosol] + Phosphate [cytosol] + Pyoverdine [extracellular space]. Pyoverdine export system, encoded by PP_4211 and PP_4209 and PP_4210.
- Iron (Fe3+) + Pyoverdine ⇌ Ferrypyoverdine in the extracellular space. Ferripyoverdine complex formation, encoded by PP_s0001.
- ATP [cytosol] + Iron III chelated mycobactin T [compartment p] + H2O [cytosol] → ADP [cytosol] + Iron III chelated mycobactin T [cytosol] + H+ [cytosol] + Phosphate [cytosol]. mycobactin transport via ABC system periplasm, encoded by PP_2417 and PP_2416 and PP_2418.
- Flavin adenine dinucleotide reduced + 2 Iron III chelated mycobactin T → Flavin adenine dinucleotide oxidized + 2 Fe2+ + 2 H+ + 2 Mycobactin T in the cytosol. mycobactin reductase fadh, no gene assigned.
- H+ [compartment p] + Mycobactin T [cytosol] → H+ [cytosol] + Mycobactin T [compartment p]. mycobactin secretion to periplasm, no gene assigned.
- H+ [compartment p] + Mycobactin T [compartment p] → H+ [cytosol] + Mycobactin T [extracellular space]. mycobactin secretion to extracellular, no gene assigned.
- Iron (Fe3+) + Mycobactin T → Iron III chelated mycobactin T in the extracellular space. mycobactin Fe loading reaction spontaneous, encoded by PP_s0001.
- 2 Iron III chelated mycobactin T + Reduced FMN → 2 Fe2+ + FMN + 2 H+ + 2 Mycobactin T in the cytosol. mycobactin reductase fmn, no gene assigned.
- Nicotinamide adenine dinucleotide - reduced + O2 + Ornithine → H2O + N5 hydroxyL ornithine + Nicotinamide adenine dinucleotide in the cytosol. L ornithine 5 monooxygenase, encoded by pvdA [PP_3796].
- Ferribactin Pputida KT2440 specific → Pyoverdine precursor I in the compartment p. Pyoverdine maduration I, encoded by PP_4214 and PP_4215 and PP_4212.
- Pyoverdine precursor I → Pyoverdine P putida specific in the compartment p. Pyoverdine maduration 2, encoded by PP_4213.

Subsystem: Iron uptake and metabolism